Pathway: Sulfur relay system - Klebsiella pneumoniae subsp. pneumoniae KPNIH10
KEGG pathway kpc04122
Organism: Klebsiella pneumoniae subsp. pneumoniae KPNIH10 (Prokaryotes > Bacteria > Enterobacteria > Klebsiella)
Derived from the reference map by orthology, which does not show that the pathway is active here.
Class: Genetic Information Processing > Folding, sorting and degradation

## Interactions and regulation (reference wiring, genes placed by orthology)
  KPNIH10_19470 [iscS] activates sseA.
  KPNIH10_19470 [iscS] activates KPNIH10_24840 [tusA].
  KPNIH10_24840 [tusA] activates KPNIH10_24300 [tusD].
  KPNIH10_24300 [tusD] activates KPNIH10_24295 [tusC] and KPNIH10_09410 [tusE].
  KPNIH10_09410 [tusE] activates mnmA by binding.
  moaD binds KPNIH10_08485 [moeB].
  moaD activates moaE.
  KPNIH10_10465 [ynjE] is linked to KPNIH10_19470 [iscS] (relation type not given).
  KPNIH10_19470 [iscS] activates KPNIH10_08485 [moeB].
  KPNIH10_24290 [tusB] activates KPNIH10_24295 [tusC].
  KPNIH10_19470 [iscS] activates KPNIH10_05590 [thiI].
  KPNIH10_05590 [thiI] binds KPNIH10_01150 [thiF].
  KPNIH10_01145 [thiS] activates KPNIH10_01150 [thiF].

## Genes
  KPNIH10_19470: cysteine desulfurase [K04487; EC 2.8.1.7]
  sseA (KPNIH10_19420): 3-mercaptopyruvate sulfurtransferase [K01011; EC 2.8.1.1, 2.8.1.2]
  KPNIH10_24840: sulfur transfer protein SirA [K04085; EC 2.8.1.-]
  KPNIH10_24290: sulfur transfer complex subunit TusB [K07237]
  KPNIH10_24295: sulfur relay protein TusC [K07236]
  KPNIH10_24300: sulfur transfer complex subunit TusD [K07235; EC 2.8.1.-]
  KPNIH10_09410: sulfur transfer protein TusE [K11179; EC 2.8.1.-]
  mnmA (KPNIH10_10050): tRNA 2-thiouridylase [K00566; EC 2.8.1.13]
  moaE (KPNIH10_08235): molybdopterin guanine dinucleotide biosynthesis protein MoaE [K03635; EC 2.8.1.12]
  moaA (KPNIH10_08215): molybdenum cofactor biosynthesis protein A [K03639; EC 4.1.99.22]
  moaD (KPNIH10_08230): molybdopterin synthase small subunit [K03636]
  KPNIH10_10465: thiosulfate sulfurtransferase [K21028; EC 2.8.1.11]
  KPNIH10_08485: molybdopterin-synthase adenylyltransferase [K21029; EC 2.7.7.80]
  moaC (KPNIH10_08225): molybdenum cofactor biosynthesis protein MoaC [K03637; EC 4.6.1.17]
  mogA (KPNIH10_03660): molybdenum cofactor biosynthesis protein MogA [K03831; EC 2.7.7.75]
  KPNIH10_08220: molybdopterin biosynthesis protein B [K03638; EC 2.7.7.75]
  KPNIH10_05590: tRNA s(4)U8 sulfurtransferase [K03151; EC 2.8.1.4]
  KPNIH10_01145: thiamine biosynthesis protein ThiS [K03154]
  KPNIH10_01150: molybdopterin biosynthesis protein MoeB [K03148; EC 2.7.7.73]
